One subsystem of 700097 (SBRG/Pseudomonas_putida_GEMs), a genome-scale metabolic model of an organism or community that the file does not name: 3 reactions.
The model file names no subsystems; reactions are grouped by the subsystem or pathway that their identifiers have in BiGG, VMH, KEGG or MetaCyc, so a group may be only a fragment of its pathway.

reaction | equation | compartment | EC | gene rule | PMID
2 hydroxybutyrate cotransport with proton | 2 Hydroxybutyrate [extracellular space] + H+ [extracellular space] → 2 Hydroxybutyrate [cytosol] + H+ [cytosol] | several | - | - | - Closed in the default model.
L sorbose reversible transport | L Sorbose [extracellular space] ⇌ L Sorbose [cytosol] | several | - | - | -
D xylose reversible transport | D-Xylose [extracellular space] ⇌ D-Xylose [cytosol] | several | - | - | -

Subsystem: Transport, extracellular